One subsystem of Gut microbiome atlas model msp_0280, a genome-scale metabolic model of Sutterella wadsworthensis 2 (metagenomic species pangenome msp_0280): 13 reactions.
The model file names no subsystems; reactions are grouped by the subsystem or pathway that their identifiers have in BiGG, VMH, KEGG or MetaCyc, so a group may be only a fragment of its pathway.

1. GTP 7,8-8,9-dihydrolase, EC 3.5.4.16
   H2O + GTP → Formamidopyrimidine nucleoside triphosphate  (cytosol)

2. Formamidopyrimidine nucleoside triphosphate 7,8-8,9-dihydrolase, EC 3.5.4.16
   H2O + Formamidopyrimidine nucleoside triphosphate ⇌ Formate + H+ + 2,5-Diaminopyrimidine nucleoside triphosphate  (cytosol)

3. GTP 7,8-8,9-dihydrolase, EC 3.5.4.16, 6.-.-.-
   2,5-Diaminopyrimidine nucleoside triphosphate ⇌ 2,5-Diamino-6-(5'-triphosphoryl-3',4'-trihydroxy-2'-oxopentyl)- amino-4-oxopyrimidine  (cytosol)

4. 2-Amino-4-hydroxy-6-(erythro-1,2,3-trihydroxypropyl), EC 3.5.4.16
   2,5-Diamino-6-(5'-triphosphoryl-3',4'-trihydroxy-2'-oxopentyl)- amino-4-oxopyrimidine → H2O + 7,8-Dihydroneopterin 3'-triphosphate  (cytosol)

5. 2-Amino-4-hydroxy-6-(erythro-1,2,3-trihydroxypropyl), EC 3.1.3.1
   3 H2O + 7,8-Dihydroneopterin 3'-triphosphate → 3 Phosphate + 3 H+ + Dihydroneopterin  (cytosol)

6. 2-Amino-4-hydroxy-6-(D-erythro-1,2,3-trihydroxypropyl)-7,8-, EC 4.1.2.25
   Dihydroneopterin ⇌ Glycolaldehyde + 6-hydroxymethyl dihydropterin  (cytosol)

7. 2-Amino-4-hydroxy-6-hydroxymethyl-7,8-dihydropteridine:4-, EC 2.5.1.15
   ABEE + 6-hydroxymethyl dihydropterin → H2O + Dihydropteroate  (cytosol)

8. 7,8-dihydropteroate:L-glutamate ligase (ADP-forming), EC 6.3.2.12, 6.3.2.17
   ATP + L-Glutamate + Dihydropteroate → ADP + Phosphate + H+ + Dihydrofolate  (cytosol)

9. ATP:2-amino-4-hydroxy-6-hydroxymethyl-7,8-dihydropteridine, EC 2.7.6.3
   ATP + 6-hydroxymethyl dihydropterin → AMP + 2-Amino-4-hydroxy-6-hydroxymethyl-7-8-dihydropteridinediphosphate  (cytosol)

10. 2-Amino-4-hydroxy-6-hydroxymethyl-7,8-dihydropteridine-, EC 2.5.1.15
   ABEE + 2-Amino-4-hydroxy-6-hydroxymethyl-7-8-dihydropteridinediphosphate → PPi + Dihydropteroate  (cytosol)

11. Tetrahydrofolate:L-glutamate gamma-ligase (ADP-forming), EC 6.3.2.17
   ATP + L-Glutamate + Tetrahydrofolate → ADP + Phosphate + H+ + THF-L-glutamate  (cytosol)

12. NADH:6,7-dihydropteridine oxidoreductase, EC 1.5.1.34
   NADH + H+ + Dihydrobiopterin → NAD + Tetrahydrobiopterin  (cytosol)

13. NADPH:6,7-dihydropteridine oxidoreductase, EC 1.5.1.34
   NADPH + H+ + Dihydrobiopterin → NADP + Tetrahydrobiopterin  (cytosol)

Subsystem: Folate biosynthesis